A KEGG organism pathway
Organism: Leptospira interrogans serovar Linhai (Prokaryotes > Bacteria > Spirochaetota > Leptospira)
Projected from a reference pathway through KEGG orthologs, so not all of it need apply to this organism.

## Reaction sequence 1
1. Cob(II)yrinate a,c diamide => Adenosyl cobyrinate a,c diamide. 2 ATP + 2 Cob(II)yrinate a,c diamide + [Reduced NADPH---hemoprotein reductase] <=> 2 Triphosphate + 2 Adenosyl cobyrinate a,c diamide + [Oxidized NADPH---hemoprotein reductase] (R12184, EC 2.5.1.17). Catalysed by cob(I)alamin adenosyltransferase: LIL_11654; cob(I)alamin adenosyltransferase: cobA (LIL_20136).
2. Adenosyl cobyrinate a,c diamide => Adenosyl cobyrinate hexaamide. Adenosyl cobyrinate a,c diamide + 4 L-Glutamine + 4 ATP + 4 H2O <=> Adenosyl cobyrinate hexaamide + 4 L-Glutamate + 4 Orthophosphate + 4 ADP (R05225, EC 6.3.5.10). Catalysed by adenosylcobyric acid synthase: cbiP (LIL_20132).
3. Adenosyl cobyrinate hexaamide => Adenosyl cobinamide. ATP + Adenosyl cobyrinate hexaamide + (R)-1-Aminopropan-2-ol <=> ADP + Orthophosphate + Adenosyl cobinamide (R07302, EC 6.3.1.10). Catalysed by adenosylcobinamide-phosphate synthase: cobD (LIL_20131).
4. Adenosyl cobinamide => Adenosyl cobinamide phosphate. Adenosyl cobinamide + ATP <=> Adenosyl cobinamide phosphate + ADP (R05221, EC 2.7.1.156). Catalysed by adenosylcobinamide kinase / adenosylcobinamide-phosphate guanylyltransferase: cobP (LIL_20133). Alternatively: Adenosyl cobinamide + GTP <=> Adenosyl cobinamide phosphate + GDP (R06558, EC 2.7.1.156). Catalysed by adenosylcobinamide kinase / adenosylcobinamide-phosphate guanylyltransferase: cobP.
- Alternative to steps 3-4: Adenosyl cobyrinate hexaamide => Adenosyl cobinamide phosphate. Adenosyl cobyrinate hexaamide + D-1-Aminopropan-2-ol O-phosphate + ATP <=> Adenosyl cobinamide phosphate + ADP + Orthophosphate (R06529, EC 6.3.1.10). Catalysed by adenosylcobinamide-phosphate synthase: cobD.
5. Adenosyl cobinamide phosphate => Adenosine-GDP-cobinamide. Adenosyl cobinamide phosphate + GTP <=> Adenosine-GDP-cobinamide + Diphosphate (R05222, EC 2.7.7.62). Catalysed by adenosylcobinamide kinase / adenosylcobinamide-phosphate guanylyltransferase: cobP.
6. New starting compound: Dimethylbenzimidazole => N1-(5-Phospho-alpha-D-ribosyl)-5,6-dimethylbenzimidazole. Nicotinate D-ribonucleotide + Dimethylbenzimidazole <=> Nicotinate + N1-(5-Phospho-alpha-D-ribosyl)-5,6-dimethylbenzimidazole + H+ (R04148, EC 2.4.2.21). Catalysed by nicotinate-nucleotide--dimethylbenzimidazole phosphoribosyltransferase: cobT (LIL_13459).
7. N1-(5-Phospho-alpha-D-ribosyl)-5,6-dimethylbenzimidazole => alpha-Ribazole. N1-(5-Phospho-alpha-D-ribosyl)-5,6-dimethylbenzimidazole + H2O <=> alpha-Ribazole + Orthophosphate (R04594, EC 3.1.3.73). Catalysed by alpha-ribazole phosphatase: gpmB (LIL_13461).
8. Adenosine-GDP-cobinamide + alpha-Ribazole => Cobamide coenzyme. Cobamide coenzyme + GMP <=> Adenosine-GDP-cobinamide + alpha-Ribazole (R05223, EC 2.7.8.26). Catalysed by adenosylcobinamide-GDP ribazoletransferase: cobS (LIL_13460).

## Reaction sequence 2
1. UMP <=> UDP. ATP + UMP <=> ADP + UDP (R00158, EC 2.7.4.22). Catalysed by uridylate kinase: pyrH (LIL_10936).
2. UDP <=> UTP. ATP + UDP <=> ADP + UTP (R00156, EC 2.7.4.6). Catalysed by nucleoside-diphosphate kinase: ndk (LIL_13428).
3. UTP => CTP. ATP + UTP + Ammonia <=> ADP + Orthophosphate + CTP (R00571, EC 6.3.4.2). Catalysed by CTP synthase: pyrG (LIL_11660). Alternatively: ATP + UTP + L-Glutamine + H2O <=> ADP + Orthophosphate + CTP + L-Glutamate (R00573, EC 6.3.4.2). Catalysed by CTP synthase: pyrG.
4. CTP <=> CDP. ATP + CDP <=> ADP + CTP (R00570, EC 2.7.4.6). Catalysed by nucleoside-diphosphate kinase: ndk.

## Reaction sequence 3
1. L-Aspartate => Iminoaspartate. L-Aspartate + Oxygen <=> Iminoaspartate + Hydrogen peroxide (R00481, EC 1.4.3.16). Catalysed by L-aspartate oxidase: nadB (LIL_12379).
2. Iminoaspartate => Quinolinate. Quinolinate + 2 H2O + Orthophosphate <=> Iminoaspartate + Glycerone phosphate (R04292, EC 2.5.1.72). Catalysed by quinolinate synthase: nadA (LIL_13068).
3. Quinolinate => Nicotinate D-ribonucleotide. Nicotinate D-ribonucleotide + Diphosphate + CO2 <=> Quinolinate + 5-Phospho-alpha-D-ribose 1-diphosphate (R03348, EC 2.4.2.19). Catalysed by nicotinate-nucleotide pyrophosphorylase (carboxylating): nadC (LIL_12620).
4. Nicotinate D-ribonucleotide => Deamino-NAD+. ATP + Nicotinate D-ribonucleotide <=> Diphosphate + Deamino-NAD+ (R03005, EC 2.7.7.18). Catalysed by nicotinate-nucleotide adenylyltransferase: nadD (LIL_12860).
5. Deamino-NAD+ => NAD+. ATP + Deamino-NAD+ + L-Glutamine + H2O <=> AMP + Diphosphate + NAD+ + L-Glutamate (R00257, EC 6.3.5.1). Catalysed by NAD+ synthase (glutamine-hydrolysing): nadE (LIL_12556).

## Reaction sequence 4
1. L-Valine <=> 3-Methyl-2-oxobutanoic acid. L-Valine + 2-Oxoglutarate <=> 3-Methyl-2-oxobutanoic acid + L-Glutamate (R01214, EC 2.6.1.42). Catalysed by branched-chain amino acid aminotransferase: ilvE (LIL_13599).
2. 3-Methyl-2-oxobutanoic acid => 2-Dehydropantoate. 5,10-Methylenetetrahydrofolate + 3-Methyl-2-oxobutanoic acid + H2O <=> Tetrahydrofolate + 2-Dehydropantoate (R01226, EC 2.1.2.11). Catalysed by 3-methyl-2-oxobutanoate hydroxymethyltransferase: panB (LIL_13261).
3. 2-Dehydropantoate => (R)-Pantoate. (R)-Pantoate + NADP+ <=> 2-Dehydropantoate + NADPH + H+ (R02472, EC 1.1.1.169). Catalysed by 2-dehydropantoate 2-reductase: apbA1 (LIL_10603), apbA2 (LIL_11859).
4. New starting compound: L-Aspartate => beta-Alanine. L-Aspartate <=> beta-Alanine + CO2 (R00489, EC 4.1.1.11). Catalysed by aspartate 1-decarboxylase: panD (LIL_12205).
5. (R)-Pantoate + beta-Alanine => Pantothenate. ATP + (R)-Pantoate + beta-Alanine <=> AMP + Diphosphate + Pantothenate (R02473, EC 6.3.2.1). Catalysed by pantoate--beta-alanine ligase: panC (LIL_11577).

## Reaction sequence 5
1. Pantothenate => D-4'-Phosphopantothenate. ATP + Pantothenate <=> ADP + D-4'-Phosphopantothenate (R03018, EC 2.7.1.33). Catalysed by type III pantothenate kinase: LIL_12881.
2. D-4'-Phosphopantothenate => (R)-4'-Phosphopantothenoyl-L-cysteine. CTP + D-4'-Phosphopantothenate + L-Cysteine <=> CMP + Diphosphate + (R)-4'-Phosphopantothenoyl-L-cysteine (R04231, EC 6.3.2.5). Catalysed by phosphopantothenate---cysteine ligase (CTP): dfp (LIL_13241).
3. (R)-4'-Phosphopantothenoyl-L-cysteine => Pantetheine 4'-phosphate. (R)-4'-Phosphopantothenoyl-L-cysteine <=> Pantetheine 4'-phosphate + CO2 (R03269, EC 4.1.1.36). Catalysed by phosphopantothenoylcysteine decarboxylase: LIL_13242.
4. Pantetheine 4'-phosphate => Dephospho-CoA. ATP + Pantetheine 4'-phosphate <=> Diphosphate + Dephospho-CoA (R03035, EC 2.7.7.3). Catalysed by pantetheine-phosphate adenylyltransferase: coaD (LIL_13427).
5. Dephospho-CoA => CoA. ATP + Dephospho-CoA <=> ADP + CoA (R00130, EC 2.7.1.24). Catalysed by dephospho-CoA kinase: coaE (LIL_13189).

## Reaction sequence 6
1. Pimeloyl-[acyl-carrier protein] => 8-Amino-7-oxononanoate. Pimeloyl-[acyl-carrier protein] + L-Alanine <=> 8-Amino-7-oxononanoate + Acyl-carrier protein + CO2 (R10124, EC 2.3.1.47). Catalysed by 8-amino-7-oxononanoate synthase: bioF (LIL_11905).
2. New starting compound: Pimeloyl-CoA => 8-Amino-7-oxononanoate. Pimeloyl-CoA + L-Alanine <=> 8-Amino-7-oxononanoate + CoA + CO2 (R03210, EC 2.3.1.47). Catalysed by 8-amino-7-oxononanoate synthase: bioF.
3. 8-Amino-7-oxononanoate => 7,8-Diaminononanoate. S-Adenosyl-L-methionine + 8-Amino-7-oxononanoate <=> S-Adenosyl-4-methylthio-2-oxobutanoate + 7,8-Diaminononanoate (R03231, EC 2.6.1.62). Catalysed by adenosylmethionine---8-amino-7-oxononanoate aminotransferase: bioA1 (LIL_11903).
4. 7,8-Diaminononanoate => Dethiobiotin. ATP + 7,8-Diaminononanoate + CO2 <=> ADP + Orthophosphate + Dethiobiotin (R03182, EC 6.3.3.3). Catalysed by dethiobiotin synthetase: bioD (LIL_11904).
5. Dethiobiotin => Biotin. Dethiobiotin + Sulfur donor + 2 S-Adenosyl-L-methionine + 2 e- + 2 H+ <=> Biotin + 2 L-Methionine + 2 5'-Deoxyadenosine (R01078, EC 2.8.1.6). Catalysed by biotin synthase: bioB (LIL_11902).

## Reaction sequence 7
1. IMP => N6-(1,2-Dicarboxyethyl)-AMP. GTP + IMP + L-Aspartate <=> GDP + Orthophosphate + N6-(1,2-Dicarboxyethyl)-AMP (R01135, EC 6.3.4.4). Catalysed by adenylosuccinate synthase: purA (LIL_11048).
2. N6-(1,2-Dicarboxyethyl)-AMP => AMP. N6-(1,2-Dicarboxyethyl)-AMP <=> Fumarate + AMP (R01083, EC 4.3.2.2). Catalysed by adenylosuccinate lyase: purB (LIL_12615).
3. AMP => ADP. ATP + AMP <=> 2 ADP (R00127, EC 2.7.4.3). Catalysed by adenylate kinase: adk (LIL_12946).
4. ADP => ATP. ATP + NDP <=> ADP + Nucleoside triphosphate (R00331, EC 2.7.4.6). Catalysed by nucleoside-diphosphate kinase: ndk.

## Reaction sequence 8
1. Octanoyl-[acp] => [Lipoyl-carrier protein E2]-N6-octanoyl-L-lysine. Octanoyl-[acp] + Lipoyl-carrier protein E2 <=> [Lipoyl-carrier protein E2]-N6-octanoyl-L-lysine + Acyl-carrier protein (R12427, EC 2.3.1.181). Catalysed by lipoyl(octanoyl) transferase: lipB (LIL_12203).
2. [Lipoyl-carrier protein E2]-N6-octanoyl-L-lysine => Enzyme N6-(dihydrolipoyl)lysine. [Lipoyl-carrier protein E2]-N6-octanoyl-L-lysine + [Fe-S] cluster scaffold protein carrying a [4Fe-4S]2+ cluster + 2 S-Adenosyl-L-methionine + 2 Reduced [2Fe-2S] ferredoxin + 8 H+ <=> Enzyme N6-(dihydrolipoyl)lysine + [Fe-S] cluster scaffold protein + 2 Hydrogen sulfide + 4 Fe2+ + 2 L-Methionine + 2 5'-Deoxyadenosine + 2 Oxidized [2Fe-2S] ferredoxin (R12423, EC 2.8.1.8). Catalysed by lipoyl synthase: lipA (LIL_11769).
3. From the substrate of step 1: Octanoyl-[acp] => [Glycine cleavage system H]-N6-octanoyl-L-lysine. Octanoyl-[acp] + Glycine cleavage system H <=> [Glycine cleavage system H]-N6-octanoyl-L-lysine + Acyl-carrier protein (R12428, EC 2.3.1.181). Catalysed by lipoyl(octanoyl) transferase: lipB.
4. [Glycine cleavage system H]-N6-octanoyl-L-lysine => Dihydrolipoylprotein. [Glycine cleavage system H]-N6-octanoyl-L-lysine + [Fe-S] cluster scaffold protein carrying a [4Fe-4S]2+ cluster + 2 S-Adenosyl-L-methionine + 2 Reduced [2Fe-2S] ferredoxin + 8 H+ <=> Dihydrolipoylprotein + [Fe-S] cluster scaffold protein + 2 Hydrogen sulfide + 4 Fe2+ + 2 L-Methionine + 2 5'-Deoxyadenosine + 2 Oxidized [2Fe-2S] ferredoxin (R12424, EC 2.8.1.8). Catalysed by lipoyl synthase: lipA.

## Reaction sequence 9 (genes listed for only part of it)
1. Uroporphyrinogen III => Precorrin 2. 2 S-Adenosyl-L-methionine + Uroporphyrinogen III <=> 2 S-Adenosyl-L-homocysteine + Precorrin 2 (R03194, EC 2.1.1.107). Catalysed by uroporphyrin-III C-methyltransferase: cysG (LIL_13474).
2. Precorrin 2 => Sirohydrochlorin. Precorrin 2 + NAD+ <=> Sirohydrochlorin + NADH + H+ (R03947, EC 1.3.1.76). Catalysed by precorrin-2 dehydrogenase: LIL_13473.
3. Sirohydrochlorin => Cobalt-sirohydrochlorin. Sirohydrochlorin + Cobalt ion <=> Cobalt-sirohydrochlorin + 2 H+ (R05807, EC 4.99.1.3). Catalysed by sirohydrochlorin cobaltochelatase: cbiX (LIL_20146).
4. Cobalt-sirohydrochlorin => Cobalt-factor III. Cobalt-sirohydrochlorin + S-Adenosyl-L-methionine <=> Cobalt-factor III + S-Adenosyl-L-homocysteine (R05808, EC 2.1.1.151). Catalysed by precorrin-2/cobalt-factor-2 C20-methyltransferase: cobI (LIL_20140).
5. Cobalt-factor III => Cobalt-precorrin 4. S-Adenosyl-L-methionine + Cobalt-factor III + Reduced acceptor <=> S-Adenosyl-L-homocysteine + Cobalt-precorrin 4 + Acceptor (R11580, EC 2.1.1.272). Catalysed by precorrin-3B C17-methyltransferase / cobalt-factor III methyltransferase: cbiH (LIL_20138).
6. Cobalt-precorrin 4 => Cobalt-precorrin 5A. Cobalt-precorrin 4 + S-Adenosyl-L-methionine <=> Cobalt-precorrin 5A + S-Adenosyl-L-homocysteine (R05810, EC 2.1.1.271). Catalysed by precorrin-4/cobalt-precorrin-4 C11-methyltransferase: cbiF (LIL_20137).
7. Cobalt-precorrin 5A => Cobalt-precorrin 5B. Cobalt-precorrin 5A + H2O <=> Cobalt-precorrin 5B + Acetaldehyde (R07772, EC 3.7.1.12). Catalysed by cobalt-precorrin 5A hydrolase: cbiG (LIL_20139).
8. Cobalt-precorrin 5B => Cobalt-precorrin 6. Cobalt-precorrin 5B + S-Adenosyl-L-methionine <=> Cobalt-precorrin 6 + S-Adenosyl-L-homocysteine (R07773, EC 2.1.1.195). Catalysed by cobalt-precorrin-5B (C1)-methyltransferase: cbiD (LIL_20143).
9. Cobalt-precorrin 6 => Cobalt-dihydro-precorrin 6. Reaction R05812. No gene is listed for this step.
10. Cobalt-dihydro-precorrin 6 => Cobalt-precorrin 7. Cobalt-dihydro-precorrin 6 + S-Adenosyl-L-methionine <=> Cobalt-precorrin 7 + S-Adenosyl-L-homocysteine + CO2 (R07774, EC 2.1.1.196). Catalysed by precorrin-6B C5,15-methyltransferase / cobalt-precorrin-6B C5,C15-methyltransferase: cbiE (LIL_20141).
11. Cobalt-precorrin 7 => Cobalt-precorrin 8. Cobalt-precorrin 7 + S-Adenosyl-L-methionine <=> Cobalt-precorrin 8 + S-Adenosyl-L-homocysteine (R07775, EC 2.1.1.289). Catalysed by precorrin-6B C5,15-methyltransferase / cobalt-precorrin-6B C5,C15-methyltransferase: cbiE.
12. Cobalt-precorrin 8 <=> Cobyrinate (R05814, EC 5.4.99.60). Catalysed by precorrin-8X/cobalt-precorrin-8 methylmutase: cbiC (LIL_20142).
13. Cobyrinate => Cob(II)yrinate a,c diamide. Cobyrinate + 2 L-Glutamine + 2 ATP + 2 H2O <=> Cob(II)yrinate a,c diamide + 2 L-Glutamate + 2 ADP + 2 Orthophosphate (R05815, EC 6.3.5.11). Catalysed by cobyrinic acid a,c-diamide synthase: cbiA (LIL_20135).

## Reaction sequence 10 (genes listed for only part of it)
1. GTP => 2,5-Diamino-6-(5-phospho-D-ribosylamino)pyrimidin-4(3H)-one. GTP + 4 H2O <=> Formate + 2,5-Diamino-6-(5-phospho-D-ribosylamino)pyrimidin-4(3H)-one + 2 Orthophosphate (R00425, EC 3.5.4.25). Catalysed by 3,4-dihydroxy 2-butanone 4-phosphate synthase / GTP cyclohydrolase II: ribB (LIL_11083).
2. 2,5-Diamino-6-(5-phospho-D-ribosylamino)pyrimidin-4(3H)-one => 5-Amino-6-(5'-phosphoribosylamino)uracil. 2,5-Diamino-6-(5-phospho-D-ribosylamino)pyrimidin-4(3H)-one + H2O <=> 5-Amino-6-(5'-phosphoribosylamino)uracil + Ammonia (R03459, EC 3.5.4.26). Catalysed by diaminohydroxyphosphoribosylaminopyrimidine deaminase / 5-amino-6-(5-phosphoribosylamino)uracil reductase: ribD1 (LIL_11081).
3. 5-Amino-6-(5'-phosphoribosylamino)uracil => 5-Amino-6-(5'-phospho-D-ribitylamino)uracil. 5-Amino-6-(5'-phospho-D-ribitylamino)uracil + NADP+ <=> 5-Amino-6-(5'-phosphoribosylamino)uracil + NADPH + H+ (R03458, EC 1.1.1.193). Catalysed by diaminohydroxyphosphoribosylaminopyrimidine deaminase / 5-amino-6-(5-phosphoribosylamino)uracil reductase: ribD1.
4. 5-Amino-6-(5'-phospho-D-ribitylamino)uracil => 5-Amino-6-(1-D-ribitylamino)uracil. Reaction R07280. No gene is listed for this step.
5. New starting compound: D-Ribulose 5-phosphate => L-3,4-Dihydroxybutan-2-one 4-phosphate. D-Ribulose 5-phosphate <=> L-3,4-Dihydroxybutan-2-one 4-phosphate + Formate (R07281, EC 4.1.99.12). Catalysed by 3,4-dihydroxy 2-butanone 4-phosphate synthase / GTP cyclohydrolase II: ribB.
6. 5-Amino-6-(1-D-ribitylamino)uracil + L-3,4-Dihydroxybutan-2-one 4-phosphate => 6,7-Dimethyl-8-(D-ribityl)lumazine. 5-Amino-6-(1-D-ribitylamino)uracil + L-3,4-Dihydroxybutan-2-one 4-phosphate <=> 6,7-Dimethyl-8-(D-ribityl)lumazine + 2 H2O + Orthophosphate (R04457, EC 2.5.1.78). Catalysed by 6,7-dimethyl-8-ribityllumazine synthase: ribH (LIL_10402).
7. 6,7-Dimethyl-8-(D-ribityl)lumazine => Riboflavin. 2 6,7-Dimethyl-8-(D-ribityl)lumazine <=> Riboflavin + 5-Amino-6-(1-D-ribitylamino)uracil (R00066, EC 2.5.1.9). Catalysed by riboflavin synthase: ribC (LIL_11082).
8. Riboflavin => FMN. ATP + Riboflavin <=> ADP + FMN (R00549, EC 2.7.1.26). Catalysed by riboflavin kinase / FMN adenylyltransferase: ribF (LIL_10752).
9. FMN => FAD. ATP + FMN <=> Diphosphate + FAD (R00161, EC 2.7.7.2). Catalysed by riboflavin kinase / FMN adenylyltransferase: ribF.

## Reaction sequence 11 (genes listed for only part of it)
1. L-Glutamate => L-Glutamyl-tRNA(Glu). Reaction R05578. No gene is listed for this step.
2. L-Glutamyl-tRNA(Glu) => (S)-4-Amino-5-oxopentanoate. L-Glutamyl-tRNA(Glu) + NADPH + H+ <=> (S)-4-Amino-5-oxopentanoate + tRNA(Glu) + NADP+ (R04109, EC 1.2.1.70). Catalysed by glutamyl-tRNA reductase: hemA (LIL_20007).
3. (S)-4-Amino-5-oxopentanoate => 5-Aminolevulinate. 5-Aminolevulinate <=> (S)-4-Amino-5-oxopentanoate (R02272, EC 5.4.3.8). Catalysed by glutamate-1-semialdehyde 2,1-aminomutase: argD1 (LIL_11808), bioA2 (LIL_12299), hemL (LIL_20010).
4. 5-Aminolevulinate => Porphobilinogen. 2 5-Aminolevulinate <=> Porphobilinogen + 2 H2O (R00036, EC 4.2.1.24). Catalysed by porphobilinogen synthase: hemB (LIL_20009).
5. Porphobilinogen => Hydroxymethylbilane. 4 Porphobilinogen + H2O <=> Hydroxymethylbilane + 4 Ammonia (R00084, EC 2.5.1.61). Catalysed by hydroxymethylbilane synthase: hemC (LIL_20008).
6. Hydroxymethylbilane => Uroporphyrinogen III. Reaction R03165. No gene is listed for this step.
7. Uroporphyrinogen III => Coproporphyrinogen III. Uroporphyrinogen III <=> Coproporphyrinogen III + 4 CO2 (R03197, EC 4.1.1.37). Catalysed by uroporphyrinogen decarboxylase: hemE (LIL_20013).
8. Coproporphyrinogen III => Protoporphyrinogen IX. Coproporphyrinogen III + 2 S-Adenosyl-L-methionine <=> Protoporphyrinogen IX + 2 CO2 + 2 L-Methionine + 2 5'-Deoxyadenosine (R06895, EC 1.3.98.3). Catalysed by oxygen-independent coproporphyrinogen III oxidase: hemF (LIL_20014).
9. Protoporphyrinogen IX => Protoporphyrin. Protoporphyrinogen IX + 3 Oxygen <=> Protoporphyrin + 3 Hydrogen peroxide (R03222, EC 1.3.3.4). Catalysed by protoporphyrinogen/coproporphyrinogen III oxidase: hemG (LIL_20016).
10. Protoporphyrin => Heme. Protoporphyrin + Fe2+ <=> Heme + 2 H+ (R00310, EC 4.98.1.1). Catalysed by protoporphyrin/coproporphyrin ferrochelatase: hemH (LIL_20018).

## Reaction sequence 12 (genes listed for only part of it)
1. L-Glutamyl-tRNA(Glu) => (S)-4-Amino-5-oxopentanoate. Reaction R04109 (hemA), as in step 2 of reaction sequence 11.
2. (S)-4-Amino-5-oxopentanoate => 5-Aminolevulinate. Reaction R02272 (argD1, bioA2, hemL), as in step 3 of reaction sequence 11.
3. 5-Aminolevulinate => Porphobilinogen. Reaction R00036 (hemB), as in step 4 of reaction sequence 11.
4. Porphobilinogen => Hydroxymethylbilane. Reaction R00084 (hemC), as in step 5 of reaction sequence 11.
5. Hydroxymethylbilane => Uroporphyrinogen III. Reaction R03165. No gene is listed for this step.
6. Uroporphyrinogen III => Coproporphyrinogen III. Reaction R03197 (hemE), as in step 7 of reaction sequence 11.
7. Coproporphyrinogen III => Coproporphyrin III. Coproporphyrinogen III + 3 Oxygen <=> Coproporphyrin III + 3 Hydrogen peroxide (R04178, EC 1.3.3.15). Catalysed by protoporphyrinogen/coproporphyrinogen III oxidase: hemG.
8. Coproporphyrin III => Fe-coproporphyrin III. Fe-coproporphyrin III + 2 H+ <=> Coproporphyrin III + Fe2+ (R11329, EC 4.99.1.9). Catalysed by protoporphyrin/coproporphyrin ferrochelatase: hemH.
9. Fe-coproporphyrin III => Heme. Reaction R11522. No gene is listed for this step.

## Reaction sequence 13 (genes listed for only part of it)
1. Uroporphyrinogen III => Precorrin 2. Reaction R03194 (cysG), as in step 1 of reaction sequence 9.
2. Precorrin 2 => Precorrin 3A. S-Adenosyl-L-methionine + Precorrin 2 <=> S-Adenosyl-L-homocysteine + Precorrin 3A + H+ (R03948, EC 2.1.1.130). Catalysed by precorrin-2/cobalt-factor-2 C20-methyltransferase: cobI.
3. Precorrin 3A => Precorrin 3B. Reaction R05217. No gene is listed for this step.
4. Precorrin 3B => Precorrin 4. S-Adenosyl-L-methionine + Precorrin 3B <=> S-Adenosyl-L-homocysteine + Precorrin 4 (R05180, EC 2.1.1.131). Catalysed by precorrin-3B C17-methyltransferase / cobalt-factor III methyltransferase: cbiH.
5. Precorrin 4 => Precorrin 5. S-Adenosyl-L-methionine + Precorrin 4 <=> S-Adenosyl-L-homocysteine + Precorrin 5 (R05181, EC 2.1.1.133). Catalysed by precorrin-4/cobalt-precorrin-4 C11-methyltransferase: cbiF.
6. Precorrin 5 => Precorrin 6X. Reaction R05219. No gene is listed for this step.
7. Precorrin 6X => Precorrin 6Y. Reaction R05150. No gene is listed for this step.
8. Precorrin 6Y => Precorrin 8X. 2 S-Adenosyl-L-methionine + Precorrin 6Y <=> 2 S-Adenosyl-L-homocysteine + Precorrin 8X + CO2 (R05149, EC 2.1.1.132). Catalysed by precorrin-6B C5,15-methyltransferase / cobalt-precorrin-6B C5,C15-methyltransferase: cbiE.
9. Precorrin 8X <=> Hydrogenobyrinate (R05177, EC 5.4.99.61). Catalysed by precorrin-8X/cobalt-precorrin-8 methylmutase: cbiC.
10. Hydrogenobyrinate => Hydrogenobyrinate a,c diamide. Hydrogenobyrinate + 2 L-Glutamine + 2 ATP + 2 H2O <=> Hydrogenobyrinate a,c diamide + 2 Orthophosphate + 2 L-Glutamate + 2 ADP (R05224, EC 6.3.5.9). Catalysed by cobyrinic acid a,c-diamide synthase: cbiA.
11. Hydrogenobyrinate a,c diamide => Cob(II)yrinate a,c diamide. Reaction R05227. No gene is listed for this step.

## Reaction sequence 14
1. L-Glutamine => Carbamoyl phosphate. 2 ATP + L-Glutamine + HCO3- + H2O <=> 2 ADP + Orthophosphate + L-Glutamate + Carbamoyl phosphate (R00575, EC 6.3.5.5). Catalysed by carbamoyl-phosphate synthase large subunit: carB (LIL_12976); carbamoyl-phosphate synthase small subunit: carA (LIL_11158).
2. Carbamoyl phosphate => N-Carbamoyl-L-aspartate. Carbamoyl phosphate + L-Aspartate <=> Orthophosphate + N-Carbamoyl-L-aspartate (R01397, EC 2.1.3.2). Catalysed by aspartate carbamoyltransferase catalytic subunit: pyrB (LIL_12931).
3. N-Carbamoyl-L-aspartate => (S)-Dihydroorotate. (S)-Dihydroorotate + H2O <=> N-Carbamoyl-L-aspartate (R01993, EC 3.5.2.3). Catalysed by dihydroorotase: pyrC (LIL_10582).
4. (S)-Dihydroorotate => Orotate. (S)-Dihydroorotate + Quinone <=> Orotate + Hydroquinone (R01868, EC 1.3.5.2). Catalysed by dihydroorotate dehydrogenase: pyrD (LIL_13537).
5. Orotate + 5-Phospho-alpha-D-ribose 1-diphosphate => Orotidine 5'-phosphate. Orotidine 5'-phosphate + Diphosphate <=> Orotate + 5-Phospho-alpha-D-ribose 1-diphosphate (R01870, EC 2.4.2.10). Catalysed by orotate phosphoribosyltransferase: pyrE (LIL_12555).
6. Orotidine 5'-phosphate => UMP. Orotidine 5'-phosphate <=> UMP + CO2 (R00965, EC 4.1.1.23). Catalysed by orotidine-5'-phosphate decarboxylase: pyrF1 (LIL_20251), pyrF2 (LIL_20292).

## Reaction sequence 15 (genes listed for only part of it)
1. D-Erythrose 4-phosphate <=> 4-Phospho-D-erythronate. Reaction R01825. No gene is listed for this step.
2. 4-Phospho-D-erythronate <=> 2-Oxo-3-hydroxy-4-phosphobutanoate. Reaction R04210. No gene is listed for this step.
3. 2-Oxo-3-hydroxy-4-phosphobutanoate <=> O-Phospho-4-hydroxy-L-threonine. O-Phospho-4-hydroxy-L-threonine + 2-Oxoglutarate <=> 2-Oxo-3-hydroxy-4-phosphobutanoate + L-Glutamate (R05085, EC 2.6.1.52). Catalysed by phosphoserine aminotransferase: serC (LIL_10316).
4. O-Phospho-4-hydroxy-L-threonine => 2-Amino-3-oxo-4-phosphonooxybutyrate. O-Phospho-4-hydroxy-L-threonine + NAD+ <=> 2-Amino-3-oxo-4-phosphonooxybutyrate + NADH + H+ (R05681, EC 1.1.1.262). Catalysed by 4-hydroxythreonine-4-phosphate dehydrogenase: pdxA (LIL_12910).
5. 2-Amino-3-oxo-4-phosphonooxybutyrate => 3-Amino-2-oxopropyl phosphate. 2-Amino-3-oxo-4-phosphonooxybutyrate <=> 3-Amino-2-oxopropyl phosphate + CO2 (R07406, EC 1.1.1.262). Catalysed by 4-hydroxythreonine-4-phosphate dehydrogenase: pdxA.
6. 3-Amino-2-oxopropyl phosphate => Pyridoxine phosphate. 3-Amino-2-oxopropyl phosphate + 1-Deoxy-D-xylulose 5-phosphate <=> Pyridoxine phosphate + Orthophosphate + 2 H2O (R05838, EC 2.6.99.2). Catalysed by pyridoxine 5-phosphate synthase: pdxJ (LIL_12376).
7. Pyridoxine phosphate => Pyridoxal phosphate. Pyridoxine phosphate + Oxygen <=> Hydrogen peroxide + Pyridoxal phosphate (R00278, EC 1.4.3.5). Catalysed by pyridoxamine 5'-phosphate oxidase: pdxH (LIL_11098).

## Reaction sequence 16 (genes listed for only part of it)
1. Glycine + NAD+ => ADP-5-ethyl-4-methylthiazole-2-carboxylate. Reaction R12026. No gene is listed for this step.
2. ADP-5-ethyl-4-methylthiazole-2-carboxylate => 2-(2-Carboxy-4-methylthiazol-5-yl)ethyl phosphate. Reaction R10711. No gene is listed for this step.
3. New starting compound: Aminoimidazole ribotide => 4-Amino-2-methyl-5-(phosphooxymethyl)pyrimidine. Aminoimidazole ribotide + S-Adenosyl-L-methionine <=> 4-Amino-2-methyl-5-(phosphooxymethyl)pyrimidine + 5'-Deoxyadenosine + L-Methionine + Formate + CO (R03472, EC 4.1.99.17). Catalysed by phosphomethylpyrimidine synthase: thiC (LIL_12766).
4. 4-Amino-2-methyl-5-(phosphooxymethyl)pyrimidine => 4-Amino-5-hydroxymethyl-2-methylpyrimidine diphosphate. ATP + 4-Amino-2-methyl-5-(phosphooxymethyl)pyrimidine <=> ADP + 4-Amino-5-hydroxymethyl-2-methylpyrimidine diphosphate (R04509, EC 2.7.4.7). Catalysed by hydroxymethylpyrimidine/phosphomethylpyrimidine kinase: thiD (LIL_10119).
5. 4-Amino-5-hydroxymethyl-2-methylpyrimidine diphosphate + 2-(2-Carboxy-4-methylthiazol-5-yl)ethyl phosphate => Thiamin monophosphate. 4-Amino-5-hydroxymethyl-2-methylpyrimidine diphosphate + 2-(2-Carboxy-4-methylthiazol-5-yl)ethyl phosphate <=> Thiamin monophosphate + Diphosphate + CO2 (R10712, EC 2.5.1.3). Catalysed by thiamine-phosphate pyrophosphorylase: thiE (LIL_12036).
6. Thiamin monophosphate => Thiamin diphosphate. ATP + Thiamin monophosphate <=> ADP + Thiamin diphosphate (R00617, EC 2.7.4.16). Catalysed by thiamine-monophosphate kinase: thiL (LIL_10777).

## Reaction sequence 17 (genes listed for only part of it)
1. Tetrahydrofolate => 5,10-Methylenetetrahydrofolate. 5,10-Methylenetetrahydrofolate + Glycine + H2O <=> Tetrahydrofolate + L-Serine (R00945, EC 2.1.2.1). Catalysed by glycine hydroxymethyltransferase: glyA (LIL_11286).
2. 5,10-Methylenetetrahydrofolate <=> 5,10-Methenyltetrahydrofolate. 5,10-Methylenetetrahydrofolate + NADP+ <=> 5,10-Methenyltetrahydrofolate + NADPH (R01220, EC 1.5.1.5). Catalysed by methylenetetrahydrofolate dehydrogenase (NADP+) / methenyltetrahydrofolate cyclohydrolase: folD (LIL_12146).
3. 5,10-Methenyltetrahydrofolate <=> 10-Formyltetrahydrofolate. 5,10-Methenyltetrahydrofolate + H2O <=> 10-Formyltetrahydrofolate + H+ (R01655, EC 3.5.4.9). Catalysed by methylenetetrahydrofolate dehydrogenase (NADP+) / methenyltetrahydrofolate cyclohydrolase: folD.
4. 10-Formyltetrahydrofolate => Tetrahydrofolate. Reaction R00943. No gene is listed for this step.

## Reaction sequence 18 (genes listed for only part of it)
1. Chorismate => 3-[(1-Carboxyvinyl)oxy]benzoate. Chorismate <=> 3-[(1-Carboxyvinyl)oxy]benzoate + H2O (R10666, EC 4.2.1.151). Catalysed by chorismate dehydratase: LIL_11996.
2. 3-[(1-Carboxyvinyl)oxy]benzoate => 6-Amino-6-deoxyfutalosine. Reaction R10667. No gene is listed for this step.
3. 6-Amino-6-deoxyfutalosine => Dehypoxanthine futalosine. Reaction R10668. No gene is listed for this step.
4. Dehypoxanthine futalosine => Cyclic dehypoxanthine futalosine. Dehypoxanthine futalosine + S-Adenosyl-L-methionine <=> Cyclic dehypoxanthine futalosine + 5'-Deoxyadenosine + L-Methionine (R08588, EC 1.21.98.1). Catalysed by cyclic dehypoxanthinyl futalosine synthase: thiH (LIL_11422).
5. Cyclic dehypoxanthine futalosine => 1,4-Dihydroxy-6-naphthoate. Cyclic dehypoxanthine futalosine <=> 1,4-Dihydroxy-6-naphthoate + Glycerone (R08589, EC 4.1.99.29). Catalysed by 5,8-dihydroxy-2-naphthoate synthase: LIL_20004.

## Further reactions
- Malonyl-[acp] methyl ester => 3-Ketoglutaryl-[acp] methyl ester. Malonyl-[acp] methyl ester + Malonyl-[acyl-carrier protein] <=> 3-Ketoglutaryl-[acp] methyl ester + CO2 + Acyl-carrier protein (R10115, EC 2.3.1.179). Catalysed by 3-oxoacyl-[acyl-carrier-protein] synthase II: fabB (LIL_11302).
- 3-Ketoglutaryl-[acp] methyl ester => 3-Hydroxyglutaryl-[acp] methyl ester. 3-Ketoglutaryl-[acp] methyl ester + NADPH + H+ <=> 3-Hydroxyglutaryl-[acp] methyl ester + NADP+ (R10116, EC 1.1.1.100). Catalysed by 3-oxoacyl-[acyl-carrier protein] reductase: LIL_10019, LIL_10712, LIL_11737, LIL_20074, dltE4 (LIL_20108).
- Glutaryl-[acp] methyl ester => 3-Ketopimeloyl-[acp] methyl ester. Glutaryl-[acp] methyl ester + Malonyl-[acyl-carrier protein] <=> 3-Ketopimeloyl-[acp] methyl ester + CO2 + Acyl-carrier protein (R10119, EC 2.3.1.179). Catalysed by 3-oxoacyl-[acyl-carrier-protein] synthase II: fabB.
- 3-Ketopimeloyl-[acp] methyl ester => 3-Hydroxypimeloyl-[acp] methyl ester. 3-Ketopimeloyl-[acp] methyl ester + NADPH + H+ <=> 3-Hydroxypimeloyl-[acp] methyl ester + NADP+ (R10120, EC 1.1.1.100). Catalysed by 3-oxoacyl-[acyl-carrier protein] reductase: LIL_10019, LIL_10712, LIL_11737, LIL_20074, dltE4.
- Demethylmenaquinol => Menaquinol. Demethylmenaquinol + S-Adenosyl-L-methionine <=> Menaquinol + S-Adenosyl-L-homocysteine (R09736, EC 2.1.1.163). Catalysed by demethylmenaquinone methyltransferase / 2-methoxy-6-polyprenyl-1,4-benzoquinol methylase: ubiE3 (LIL_20182).
- 4-Hydroxybenzoate + all-trans-Polyprenyl diphosphate => 4-Hydroxy-3-polyprenylbenzoate. all-trans-Polyprenyl diphosphate + 4-Hydroxybenzoate <=> 4-Hydroxy-3-polyprenylbenzoate + Diphosphate (R05000, EC 2.5.1.39). Catalysed by 4-hydroxybenzoate polyprenyltransferase: ubiA (LIL_11729).
- 4-Hydroxy-3-polyprenylbenzoate => 2-Polyprenylphenol. 2-Polyprenylphenol + CO2 <=> 4-Hydroxy-3-polyprenylbenzoate (R04985, EC 4.1.1.98). Catalysed by flavin prenyltransferase: ubiX (LIL_11728).
- 2-Methoxy-6-all-trans-polyprenyl-1,4-benzoquinol => 5-Methoxy-2-methyl-3-(all-trans-polyprenyl)benzene-1,4-diol. S-Adenosyl-L-methionine + 2-Methoxy-6-all-trans-polyprenyl-1,4-benzoquinol <=> S-Adenosyl-L-homocysteine + 5-Methoxy-2-methyl-3-(all-trans-polyprenyl)benzene-1,4-diol (R09737, EC 2.1.1.201). Catalysed by demethylmenaquinone methyltransferase / 2-methoxy-6-polyprenyl-1,4-benzoquinol methylase: ubiE3.
- 2,5-Diamino-6-(5-phospho-D-ribosylamino)pyrimidin-4(3H)-one => 2,5-Diamino-6-(5-phospho-D-ribitylamino)pyrimidin-4(3H)-one. 2,5-Diamino-6-(5-phospho-D-ribosylamino)pyrimidin-4(3H)-one + NADH + H+ <=> 2,5-Diamino-6-(5-phospho-D-ribitylamino)pyrimidin-4(3H)-one + NAD+ (R09375, EC 1.1.1.302). Catalysed by 2,5-diamino-6-(ribosylamino)-4(3H)-pyrimidinone 5'-phosphate reductase: ribD2 (LIL_13305).
- 2,5-Diamino-6-(5-phospho-D-ribosylamino)pyrimidin-4(3H)-one => 2,5-Diamino-6-(5-phospho-D-ribitylamino)pyrimidin-4(3H)-one. 2,5-Diamino-6-(5-phospho-D-ribosylamino)pyrimidin-4(3H)-one + NADPH + H+ <=> 2,5-Diamino-6-(5-phospho-D-ribitylamino)pyrimidin-4(3H)-one + NADP+ (R09376, EC 1.1.1.302). Catalysed by 2,5-diamino-6-(ribosylamino)-4(3H)-pyrimidinone 5'-phosphate reductase: ribD2.
- D-Fructose 6-phosphate => D-Mannose 6-phosphate. D-Mannose 6-phosphate <=> D-Fructose 6-phosphate (R00772, EC 5.3.1.8). Catalysed by mannose-6-phosphate isomerase: manA (LIL_13032).
- D-Mannose 1-phosphate => GDP-mannose. GTP + D-Mannose 1-phosphate <=> Diphosphate + GDP-mannose (R00885, EC 2.7.7.13). Catalysed by mannose-1-phosphate guanylyltransferase: gcd1 (LIL_12324).
- Dihydropteroate => Dihydrofolate. ATP + Dihydropteroate + L-Glutamate <=> ADP + Orthophosphate + Dihydrofolate (R02237, EC 6.3.2.12, 6.3.2.17). Catalysed by dihydrofolate synthase / folylpolyglutamate synthase: folC (LIL_13051).
- D-Glucose 1-phosphate => UDP-glucose. UTP + D-Glucose 1-phosphate <=> Diphosphate + UDP-glucose (R00289, EC 2.7.7.9). Catalysed by UTP--glucose-1-phosphate uridylyltransferase: galF (LIL_20213).
- UDP-glucose => UDP-glucuronate. UDP-glucose + H2O + 2 NAD+ <=> UDP-glucuronate + 2 NADH + 2 H+ (R00286, EC 1.1.1.22). Catalysed by UDPglucose 6-dehydrogenase: ugd (LIL_12422).
- 3-Aminopropanal => beta-Alanine. 3-Aminopropanal + NAD+ + H2O <=> beta-Alanine + NADH + H+ (R00904, EC 1.2.1.3). Catalysed by aldehyde dehydrogenase (NAD+): putA (LIL_12851).
- 8-Amino-7-(carboxyamino)nonanoate => Dethiobiotin. 8-Amino-7-(carboxyamino)nonanoate + ATP <=> Dethiobiotin + ADP + Orthophosphate (R12934, EC 6.3.3.3). Catalysed by dethiobiotin synthetase: bioD.
- L-Glutamate => gamma-L-Glutamyl-L-cysteine. ATP + L-Glutamate + L-Cysteine <=> ADP + Orthophosphate + gamma-L-Glutamyl-L-cysteine (R00894, EC 6.3.2.2). Catalysed by glutamate---cysteine ligase: gshA (LIL_11936).
- 7,8-Dihydroneopterin 3'-triphosphate => 7,8-Dihydroneopterin. 7,8-Dihydroneopterin 3'-triphosphate + 3 H2O <=> 7,8-Dihydroneopterin + 3 Orthophosphate (R04620, EC 3.1.3.1). Catalysed by alkaline phosphatase D: phoD (LIL_13501).
- Chorismate => 4-Amino-4-deoxychorismate. Chorismate + L-Glutamine <=> 4-Amino-4-deoxychorismate + L-Glutamate (R01716, EC 2.6.1.85). Catalysed by para-aminobenzoate synthetase / 4-amino-4-deoxychorismate lyase: LIL_10101.
- 4-Amino-4-deoxychorismate => 4-Aminobenzoate. 4-Amino-4-deoxychorismate <=> 4-Aminobenzoate + Pyruvate (R05553, EC 4.1.3.38). Catalysed by para-aminobenzoate synthetase / 4-amino-4-deoxychorismate lyase: LIL_10101.
- Heme => Heme O. Heme + H2O + trans,trans-Farnesyl diphosphate <=> Heme O + Diphosphate (R07411, EC 2.5.1.141). Catalysed by heme o synthase: cyoE (LIL_10205).
- Heme O => Heme A. Heme O + H2O + 2 Acceptor <=> Heme A + 2 Reduced acceptor (R07412, EC 1.17.99.9). Catalysed by heme a synthase: ctaA (LIL_10206).
- GTP => 7,8-Dihydroneopterin 3'-triphosphate. GTP + H2O <=> 7,8-Dihydroneopterin 3'-triphosphate + Formate (R00424, EC 3.5.4.16). Catalysed by GTP cyclohydrolase IA: folE (LIL_13508).
- 7,8-Dihydroneopterin 3'-triphosphate => 6-Pyruvoyltetrahydropterin. 7,8-Dihydroneopterin 3'-triphosphate <=> 6-Pyruvoyltetrahydropterin + Triphosphate (R04286, EC 4.2.3.12). Catalysed by 6-pyruvoyltetrahydropterin/6-carboxytetrahydropterin synthase: LIL_10287, LIL_11392.
- 4-Methyl-5-(2-phosphooxyethyl)thiazole + 4-Amino-5-hydroxymethyl-2-methylpyrimidine diphosphate => Thiamin monophosphate. 4-Amino-5-hydroxymethyl-2-methylpyrimidine diphosphate + 4-Methyl-5-(2-phosphooxyethyl)thiazole <=> Diphosphate + Thiamin monophosphate (R03223, EC 2.5.1.3). Catalysed by thiamine-phosphate pyrophosphorylase: thiE.
- Tetrahydrofolate <=> THF-L-glutamate. ATP + Tetrahydrofolate + L-Glutamate <=> ADP + Orthophosphate + THF-L-glutamate (R00942, EC 6.3.2.17). Catalysed by dihydrofolate synthase / folylpolyglutamate synthase: folC.
- 4-Amino-5-hydroxymethyl-2-methylpyrimidine => 4-Amino-2-methyl-5-(phosphooxymethyl)pyrimidine. ATP + 4-Amino-5-hydroxymethyl-2-methylpyrimidine <=> ADP + 4-Amino-2-methyl-5-(phosphooxymethyl)pyrimidine (R03471, EC 2.7.1.49). Catalysed by hydroxymethylpyrimidine/phosphomethylpyrimidine kinase: thiD.
- 5-(2-Hydroxyethyl)-4-methylthiazole => 4-Methyl-5-(2-phosphooxyethyl)thiazole. ATP + 5-(2-Hydroxyethyl)-4-methylthiazole <=> ADP + 4-Methyl-5-(2-phosphooxyethyl)thiazole (R04448, EC 2.7.1.50). Catalysed by hydroxyethylthiazole kinase: thiM1 (LIL_10818), thiM2 (LIL_10825), thiM3 (LIL_10832), thiM4 (LIL_10839), thiM5 (LIL_10846), thiM6 (LIL_10853), thiM7 (LIL_10860), thiM8 (LIL_10867), thiM9 (LIL_10874).
- Enzyme N6-(dihydrolipoyl)lysine <=> Enzyme N6-(lipoyl)lysine. Enzyme N6-(dihydrolipoyl)lysine + NAD+ <=> Enzyme N6-(lipoyl)lysine + NADH + H+ (R07618, EC 1.8.1.4). Catalysed by dihydrolipoyl dehydrogenase: lpd1 (LIL_11147), lpd3 (LIL_12470).
- L-Methionine => S-Adenosyl-L-methionine. Orthophosphate + Diphosphate + S-Adenosyl-L-methionine <=> ATP + L-Methionine + H2O (R00177, EC 2.5.1.6). Catalysed by S-adenosylmethionine synthetase: metK (LIL_11475).
- Cob(I)alamin => Cobamide coenzyme. ATP + Cob(I)alamin <=> Triphosphate + Cobamide coenzyme (R01492, EC 2.5.1.17). Catalysed by cob(I)alamin adenosyltransferase: LIL_11654; cob(I)alamin adenosyltransferase: cobA.
- L-Cysteine => [Enzyme]-S-sulfanylcysteine. [Enzyme]-cysteine + L-Cysteine <=> [Enzyme]-S-sulfanylcysteine + L-Alanine (R07460, EC 2.8.1.7). Catalysed by cysteine desulfurase: nifS (LIL_11788).
- Octanoic acid => [Lipoyl-carrier protein E2]-N6-octanoyl-L-lysine. ATP + Octanoic acid + Lipoyl-carrier protein E2 <=> [Lipoyl-carrier protein E2]-N6-octanoyl-L-lysine + AMP + Diphosphate (R12429, EC 6.3.1.20). Catalysed by lipoate---protein ligase: lplA (LIL_11287).
- THF-polyglutamate <=> THF-polyglutamate. ATP + THF-polyglutamate(n) + L-Glutamate <=> ADP + Orthophosphate + THF-polyglutamate(n+1) (R04241, EC 6.3.2.17). Catalysed by dihydrofolate synthase / folylpolyglutamate synthase: folC.

## Other genes on the map
- folK (LIL_13262): 2-amino-4-hydroxy-6-hydroxymethyldihydropteridine pyrophosphokinase [K00950; EC 2.7.6.3]

This pathway is Biosynthesis of cofactors - Leptospira interrogans serovar Linhai.
KEGG pathway lis01240
Class: Pathway map

## Modules complete in this genome
- Adenine ribonucleotide biosynthesis, IMP => ADP,ATP (M00049)
- Pyrimidine ribonucleotide biosynthesis, UMP => UDP/UTP,CDP/CTP (M00052)
- NAD biosynthesis, aspartate => quinolinate => NAD (M00115)
- Pantothenate biosynthesis, valine/L-aspartate => pantothenate (M00119)
- Coenzyme A biosynthesis, pantothenate => CoA (M00120)
- Cobalamin biosynthesis, cobyrinate a,c-diamide => cobalamin (M00122)
- Biotin biosynthesis, pimeloyl-ACP/CoA => biotin (M00123)
- Lipoic acid biosynthesis, plants and bacteria, octanoyl-ACP => dihydrolipoyl-E2/H (M00881)
